One subsystem of ccme_p (ZOROLOLO/Chroococcidiopsis_GEM), a genome-scale metabolic model of an organism or community that the file does not name: 6 reactions and 1 gene.

reaction | equation | compartment | EC | gene rule | PMID
L-Tryptophan decarboxy-lyase | H+ + L-Tryptophan -> CO2 + Tryptamine | cytosol | 4.1.1.28, 4.1.1.105 | NZ_CP083762_1_366 | -
L-phenylalanine carboxy-lyase (phenylethylamine-forming) | H+ + L-Phenylalanine -> CO2 + Phenethylamine | cytosol | 4.1.1.28, 4.1.1.105 | NZ_CP083762_1_366 | -
L-tyrosine carboxy-lyase (tyramine-forming) | H+ + L-Tyrosine -> CO2 + Tyramine | cytosol | 4.1.1.28, 4.1.1.105 | NZ_CP083762_1_366 | -
3,4-Dihydroxy-L-phenylalanine carboxy-lyase | H+ + L-Dopa -> CO2 + Dopamine | cytosol | 4.1.1.28, 4.1.1.105 | NZ_CP083762_1_366 | -
5-Hydroxy-L-tryptophan decarboxy-lyase | H+ + 5-Hydroxy-L-tryptophan -> CO2 + Serotonin | cytosol | 4.1.1.28, 4.1.1.105 | NZ_CP083762_1_366 | -
5-Hydroxykynurenamine decarboxy-lyase | H+ + 5-Hydroxykynurenine -> CO2 + 5-Hydroxykynurenamine | cytosol | 4.1.1.28, 4.1.1.105 | NZ_CP083762_1_366 | -

Subsystem: L-dopa degradation II (bacterial)